# De Novo Triacylglycerol Biosynthesis TG(24:1(15Z)/18:1(9Z)/20:3(8Z,11Z,14Z)) (SMP0145672, PW147341)

Organism: Mus musculus
Category: Metabolite Pathway / Metabolic
Propagated by homology from PW037985

## Description
A triglyceride (TG, triacylglycerol, TAG, or triacylglyceride) is an ester derived from glycerol and three fatty acids. Triglycerides are the main constituents of body fat in humans and other animals, as well as vegetable fat. They are also present in the blood to enable the bidirectional transference of adipose fat and blood glucose from the liver, and are a major component of human skin oils. (Wikipedia) De novo biosynthesis of triglycerides is also known as the phosphatidic acid pathway, and it is mainly associated with the liver and adipose tissue. All membrane-localized enzymes are coloured dark green in the image. First, dihydroxyacetone phosphate (or glycerone phosphate) from glycolysis is used by the cytosolic enzyme glycerol-3-phosphate dehydrogenase [NAD(+)] to synthesize sn-glycerol 3-phosphate. Second, the mitochondrial outer membrane enzyme glycerol-3-phosphate acyltransferase esterifies an acyl-group to the sn-1 position of sn-glycerol 3-phosphate to form 1-acyl-sn-glycerol 3-phosphate (lysophosphatidic acid or LPA). The next three steps are localized to the endoplasmic reticulum membrane. The enzyme 1-acyl-sn-glycerol-3-phosphate acyltransferase converts LPA into phosphatidic acid (1,2-diacyl-sn-glycerol 3-phosphate) by esterifying an acyl-group to the sn-2 position of the glycerol backbone. Next, magnesium-dependent phosphatidate phosphatase catalyzes the conversion of phosphatidic acid into diacylglycerol. Last, the enzyme diacylglycerol O-acyltransferase synthesizes triacylglycerol from diacylglycerol and a fatty acyl-CoA.

## Reactions among these elements
1. Dihydroxyacetone phosphate + NADH => Glycerol 3-phosphate + NAD; catalysed by Glycerol-3-phosphate dehydrogenase [NAD(+)], cytoplasmic (Gpd1)
2. Nervonoyl-CoA + Glycerol 3-phosphate => Coenzyme A + LysoPA(24:1(15Z)/0:0); catalysed by Glycerol-3-phosphate acyltransferase (Gpam)
3. LysoPA(24:1(15Z)/0:0) + Oleoyl-CoA => Coenzyme A + PA(24:1(15Z)/18:1(9Z)); catalysed by 1-Acyl-sn-glycerol-3-phosphate acyltransferase
4. PA(24:1(15Z)/18:1(9Z)) + Water => DG(24:1(15Z)/18:1(9Z)/0:0) + Phosphate; catalysed by Phosphatidate phosphatase
5. DG(24:1(15Z)/18:1(9Z)/0:0) + Dihomo-γ-Linolenoyl-CoA => TG(24:1(15Z)/18:1(9Z)/20:3(8Z,11Z,14Z)) + Coenzyme A; catalysed by Diacylglycerol O-acyltransferase

## Proteins
Glycerol-3-phosphate dehydrogenase [NAD(+)], cytoplasmic (Gpd1, P13707)

## Metabolites
Coenzyme A; DG(24:1(15Z)/18:1(9Z)/0:0); Dihomo-γ-Linolenoyl-CoA; Dihydroxyacetone phosphate; Glycerol 3-phosphate; Hydrogen Ion; LysoPA(24:1(15Z)/0:0); NAD; NADH; Nervonoyl-CoA; Oleoyl-CoA; PA(24:1(15Z)/18:1(9Z)); Phosphate; TG(24:1(15Z)/18:1(9Z)/20:3(8Z,11Z,14Z)); Water

## References
PMID 3027100, PMID 3755721, PMID 3015943, PMID 1721057, PMID 16682971, PMID 16141072, PMID 9299423, PMID 14656967, PMID 15367102, PMID 11792863, PMID 11138012, PMID 9789033